One subsystem of E. coli iJR904 (bioasp/meneco-pp), a genome-scale metabolic model of an organism or community that the file does not name: 9 reactions.
The model file names no subsystems; reactions are grouped by the subsystem or pathway that their identifiers have in BiGG, VMH, KEGG or MetaCyc, so a group may be only a fragment of its pathway.

1. 4-(2-Aminoethyl)-1,2-benzenediol:oxygen oxidoreductase(deaminating)(flavin-containing), EC 1.4.3.21, 1.4.3.4, 1.4.9.2
   Dopamine + H2O + O2 -> Hydrogen peroxide + 3,4-Dihydroxyphenylacetaldehyde + Ammonium  (periplasm)

2. NADH:flavorubredoxin oxidoreductase, EC 1.7.1.14
   H+ + NADH + 2 Nitric oxide -> H2O + NAD+ + Nitrous oxide  (cytosol)

3. Nitrate reductase (Ubiquinol-8)
   Nitrate [periplasm] + Ubiquinol-8 [cytosol] -> Nitrite [periplasm] + Ubiquinone-8 [cytosol] + H2O [periplasm]

4. Nitrite Reductase (Ubiquinole-8, periplasm)
   2 H+ [periplasm] + Nitrite [periplasm] + 3 Ubiquinol-8 [cytosol] -> Ammonium [periplasm] + 3 Ubiquinone-8 [cytosol] + 2 H2O [periplasm]

5. Nitrate reductase (Menaquinol-8) (periplasm), EC 1.7.99.4
   Menaquinol 8 [cytosol] + Nitrate [periplasm] -> Menaquinone 8 [cytosol] + Nitrite [periplasm] + H2O [periplasm]

6. Nitric oxide dioxygenase, EC 1.14.12.17
   NADH + 2 Nitric oxide + 2 O2 -> H+ + 2 Nitrate + NAD+  (cytosol)

7. Nitric oxide dioxygenase, EC 1.14.12.17
   NADPH + 2 Nitric oxide + 2 O2 -> NADP+ + H+ + 2 Nitrate  (cytosol)

8. Tyramine:oxygen oxidoreductase(deaminating)(flavin-containing) (periplasm), EC 1.4.3.21, 1.4.3.22, 1.4.3.4
   H2O + O2 + Tyramine -> 4-Hydroxyphenylacetaldehyde + Hydrogen peroxide + Ammonium  (periplasm)

9. Ureidoglycolate hydrolase, EC 3.5.1.116, 3.5.3.19
   H2O + 2 H+ + (-)-Ureidoglycolate -> CO2 + 2 Ammonium + Glyoxylate  (cytosol)

Subsystem: Nitrogen metabolism